One subsystem of AGORA 1.03 Staphylococcus aureus subsp. aureus USA300_FPR3757, a genome-scale metabolic model of Staphylococcus aureus subsp. aureus USA300_FPR3757: 6 reactions and 5 genes.

1. beta-fructofuranosidase, EC 3.2.1.26
   H2O + Sucrose 6-phosphate -> D-Fructose + D-Glucose 6-phosphate  (cytosol)
   Genes: g.1556.peg.1495

2. 3 phospho D glyceroyl phosphate alpha D glucose 1 phosphate 6 phosphotransferase
   3-Phospho-D-glyceroyl phosphate + D-Glucose 1-phosphate <-> 3-Phospho-D-glycerate + Alpha-D-Glucose 1,6-bisphosphate  (cytosol)
   Genes: g.1556.peg.282

3. Alpha-Glucosidase, EC 3.2.1.20
   H2O + Maltose -> 2 D-glucose  (cytosol)
   Genes: g.1556.peg.831

4. maltose-6-phosphate hydrolase
   H2O + Maltose 6-phosphate -> D-Glucose 6-phosphate + D-glucose  (cytosol)

5. maltose O-acetyltransferase, EC 2.3.1.79
   Acetyl-CoA + Maltose <-> Acetyl-maltose + CoA  (cytosol)
   Genes: g.1556.peg.1989

6. trehalose-6-phosphate hydrolase, EC 3.2.1.122, 3.2.1.93
   H2O + alpha,alpha-Trehalose 6-phosphate -> D-Glucose 6-phosphate + D-glucose  (cytosol)
   Genes: g.1556.peg.2157

Genes: g.1556.peg.1495, g.1556.peg.282, g.1556.peg.831, g.1556.peg.1989, g.1556.peg.2157

Subsystem: Starch and sucrose metabolism